Organism: Mus musculus
Category: Metabolite Pathway / Metabolic
Propagated by homology from PW027295

## Description
A triglyceride (TG, triacylglycerol, TAG, or triacylglyceride) is an ester derived from glycerol and three fatty acids. Triglycerides are the main constituents of body fat in humans and other animals, as well as vegetable fat. They are also present in the blood to enable the bidirectional transference of adipose fat and blood glucose from the liver, and are a major component of human skin oils. (Wikipedia) De novo biosynthesis of triglycerides is also known as the phosphatidic acid pathway, and it is mainly associated with the liver and adipose tissue. All membrane-localized enzymes are coloured dark green in the image. First, dihydroxyacetone phosphate (or glycerone phosphate) from glycolysis is used by the cytosolic enzyme glycerol-3-phosphate dehydrogenase [NAD(+)] to synthesize sn-glycerol 3-phosphate. Second, the mitochondrial outer membrane enzyme glycerol-3-phosphate acyltransferase esterifies an acyl-group to the sn-1 position of sn-glycerol 3-phosphate to form 1-acyl-sn-glycerol 3-phosphate (lysophosphatidic acid or LPA). The next three steps are localized to the endoplasmic reticulum membrane. The enzyme 1-acyl-sn-glycerol-3-phosphate acyltransferase converts LPA into phosphatidic acid (1,2-diacyl-sn-glycerol 3-phosphate) by esterifying an acyl-group to the sn-2 position of the glycerol backbone. Next, magnesium-dependent phosphatidate phosphatase catalyzes the conversion of phosphatidic acid into diacylglycerol. Last, the enzyme diacylglycerol O-acyltransferase synthesizes triacylglycerol from diacylglycerol and a fatty acyl-CoA.

## Reactions among these elements
1. Dihydroxyacetone phosphate + NADH => Glycerol 3-phosphate + NAD; catalysed by Glycerol-3-phosphate dehydrogenase [NAD(+)], cytoplasmic (Gpd1)
2. Heneicosanoyl-CoA + Glycerol 3-phosphate => Coenzyme A + LysoPA(21:0/0:0); catalysed by Glycerol-3-phosphate acyltransferase (Gpam)
3. LysoPA(21:0/0:0) + Eicosanoyl-CoA => Coenzyme A + PA(21:0/20:0); catalysed by 1-Acyl-sn-glycerol-3-phosphate acyltransferase
4. PA(21:0/20:0) + Water => DG(21:0/20:0/0:0) + Phosphate; catalysed by Phosphatidate phosphatase
5. DG(21:0/20:0/0:0) + Docosanoyl-CoA => TG(21:0/20:0/22:0) + Coenzyme A; catalysed by Diacylglycerol O-acyltransferase

## Proteins
Glycerol-3-phosphate dehydrogenase [NAD(+)], cytoplasmic (Gpd1, P13707); Glycerol-3-phosphate dehydrogenase [NAD(+)], cytoplasmic (Gpd1, Q5DTS5); Glycerol-3-phosphate acyltransferase; 1-acyl-sn-glycerol-3-phosphate acyltransferase

## Genes in the diagram
Gpam, Agpat1, Lpin1, Dgat1

## Metabolites
Coenzyme A; DG(21:0/20:0/0:0); Dihydroxyacetone phosphate; Docosanoyl-CoA; Eicosanoyl-CoA; Glycerol 3-phosphate; Heneicosanoyl-CoA; Hydrogen Ion; LysoPA(21:0/0:0); NAD; NADH; PA(21:0/20:0); Phosphate; TG(21:0/20:0/22:0); Water

## References
PMID 3027100, PMID 3755721, PMID 3015943, PMID 1721057, PMID 16682971, PMID 16141072, PMID 9299423, PMID 14656967, PMID 15367102, PMID 11792863, PMID 11138012, PMID 9789033

Pathway: De Novo Triacylglycerol Biosynthesis TG(21:0/20:0/22:0) (SMP0139202, PW140870)